Phenylpropanoid biosynthesis in Thermotoga thermarum DSM 5069
Subsystem of Path2Models BMID000000140813, a genome-scale metabolic model of Thermotoga thermarum DSM 5069. It holds 2 reactions and 2 genes.
The model assigns no subsystems; reactions are grouped by the KEGG pathway of their KEGG reaction, so a group may be only a fragment of its pathway. Arrows are two-way because the pipeline did not curate directions.

1. beta-D-Glucosyl-2-coumarinate glucohydrolase (MNXR942_i), EC 3.2.1.21
   H2O + cis-beta-D-glucosyl-2-hydroxycinnamate <-> cis-2-coumarate + D-glucopyranose  (intracellular)
   Genes: Theth_0138 or Theth_1706
   KEGG R04998

2. R04999 (MNXR15869_i)
   H2O + coumarin <-> H(+) + cis-2-coumarate  (intracellular)
   KEGG R04999

Genes: Theth_0138, Theth_1706